One subsystem of agita_genomic (mishakula-group/Dechloromonas_agitata_GSM), a genome-scale metabolic model of an organism or community that the file does not name: 16 reactions and 2 genes.

- NAD-c0 + Ethanol-c0 <-> H+-c0 + NADH-c0 + Acetaldehyde-c0 in the cytosol. ethanol:NAD+ oxidoreductase (EC 1.1.1.1), encoded by NZ_KI912532_1_1578478_1579611.
- NAD-c0 + Retinol-c0 <-> H+-c0 + NADH-c0 + Retinal-c0 in the cytosol. retinol:NAD+ oxidoreductase (EC 1.1.1.1), encoded by NZ_KI912532_1_1578478_1579611.
- H+-c0 + NADH-c0 + Propanal-c0 <-> NAD-c0 + Optal-c0 in the cytosol. Propane-1,3-diol:NAD+ 1-oxidoreductase (EC 1.1.1.202), encoded by NZ_KI912532_1_1578478_1579611.
- NAD-c0 + Glycerol-c0 -> H+-c0 + NADH-c0 + D-Glyceraldehyde-c0 in the cytosol. Glycerol:NAD+ oxidoreductase (EC 1.1.1.21, 1.1.1.139), encoded by NZ_KI912532_1_1578478_1579611 or NZ_KI912532_1_2258826_2259962. Closed in the default model.
- NAD-c0 + 2-phenylethanol-c0 <-> H+-c0 + NADH-c0 + alpha-Tolualdehyde-c0 in the cytosol. Phenylethylalcohol:NAD+ oxidoreductase (EC 1.1.1.1), encoded by NZ_KI912532_1_1578478_1579611.
- NAD-c0 + Tyrosol <-> H+-c0 + NADH-c0 + 4-Hydroxyphenylacetaldehyde-c0 in the cytosol. 4-Hydroxyphenylethanol:NAD+ oxidoreductase (EC 1.1.1.1), encoded by NZ_KI912532_1_1578478_1579611.
- NAD-c0 + 5beta-Cholestane-3alpha,7alpha,26-triol <-> H+-c0 + NADH-c0 + 3alpha,7alpha-Dihydroxy-5beta-cholestan-26-al in the cytosol. rxn03282 (EC 1.1.1.1), encoded by NZ_KI912532_1_1578478_1579611.
- NAD-c0 + 3,4-Dihydroxyphenylethyleneglycol-c0 <-> H+-c0 + NADH-c0 + 3,4-Dihydroxymandelaldehyde-c0 in the cytosol. 3,4-dihydroxyphenylethyleneglycol:NAD+ oxidoreductase (EC 1.1.1.1), encoded by NZ_KI912532_1_1578478_1579611.
- NAD-c0 + Isoamyl alcohol-c0 <-> H+-c0 + NADH-c0 + 3-Methylbutanal-c0 in the cytosol. 3-Methylbutanol:NAD(P) oxidoreductase (EC 1.1.1.1), encoded by NZ_KI912532_1_1578478_1579611.
- NAD-c0 + 1-Naphthalenemethanol <-> H+-c0 + NADH-c0 + 1-Naphthaldehyde in the cytosol. 1-hydroxymethylnaphthalene:NAD+ oxidoreductase (EC 1.1.1.1), encoded by NZ_KI912532_1_1578478_1579611.
- NAD-c0 + (2-Naphthyl)methanol <-> H+-c0 + NADH-c0 + 2-Naphthaldehyde in the cytosol. (2-naphthyl)methanol:NAD+ oxidoreductase (EC 1.1.1.1), encoded by NZ_KI912532_1_1578478_1579611.
- H+-c0 + NADH-c0 + Aldophosphamide <-> NAD-c0 + Alcophosphamide in the cytosol. alcophosphamide:NAD+ oxidoreductase (EC 1.1.1.1), encoded by NZ_KI912532_1_1578478_1579611.
- NAD-c0 + 2-Phenyl-1,3-propanediol monocarbamate <-> H+-c0 + NADH-c0 + 3-Carbamoyl-2-phenylpropionaldehyde in the cytosol. 2-phenyl-1,3-propanediol monocarbamate:NAD+ oxidoreductase (EC 1.1.1.1), encoded by NZ_KI912532_1_1578478_1579611.
- NAD-c0 + 4-Hydroxy-5-phenyltetrahydro-1,3-oxazin-2-one <-> H+-c0 + NADH-c0 + 5-Phenyl-1,3-oxazinane-2,4-dione in the cytosol. 4-hydroxy-5-phenyltetrahydro-1,3-oxazin-2-one:NAD+ oxidoreductase (EC 1.1.1.1), encoded by NZ_KI912532_1_1578478_1579611.
- NAD-c0 + trans-3-Chloro-2-propene-1-ol <-> H+-c0 + NADH-c0 + 3-Chloroallyl aldehyde in the cytosol. trans-3-Chloro-2-propene-1-ol:NAD+ oxidoreductase (EC 1.1.1.1), encoded by NZ_KI912532_1_1578478_1579611.
- NAD-c0 + cis-3-Chloro-2-propene-1-ol <-> H+-c0 + NADH-c0 + cis-3-Chloroallyl aldehyde in the cytosol. cis-3-Chloro-2-propene-1-ol:NAD+ oxidoreductase (EC 1.1.1.1), encoded by NZ_KI912532_1_1578478_1579611.

Subsystem: acetaldehyde biosynthesis I